One subsystem of iCN718 strain model 470.2928, a genome-scale metabolic model of Acinetobacter baumannii strain 470.2928: 11 reactions and 27 genes.

reaction | equation | compartment | EC | gene rule | PMID
Phenylalanine transaminase | 2-Oxoglutarate + L-Phenylalanine <-> L-Glutamate + Phenylpyruvate | cytosol | 2.6.1.1, 2.6.1.5, 2.6.1.57 | ABAYE0951 or ABAYE3130 or ABAYE3795 | -
Phenylpyruvate:oxygen oxidoreductase (hydroxylating,decarboxylating) | O2 + Phenylpyruvate -> 2-Hydroxyphenylacetate + CO2 | cytosol | 1.13.11.27 | ABAYE0064 | -
FLAVO3 | 2-Hydroxyphenylacetate <-> 3-4-Dihydroxyphenylacetate | cytosol | - | ABAYE0129 or ABAYE0435 or ABAYE2606 or ABAYE2614 | -
N-Benzoylglycine amidohydrolase | N-Benzoylglycine + H2O <-> Benzoate + Glycine | cytosol | 3.5.1.32 | ABAYE3086 | -
GCN5 | Coenzyme A + Phenylacetylglycine <-> Glycine + Phenylacetyl-CoA | cytosol | - | ABAYE0497 or ABAYE0625 or ABAYE1513 or ABAYE1675 or ABAYE1715 or ABAYE2153 or ABAYE2367 or ABAYE2457 or ABAYE2483 or ABAYE3572 or ABAYE3588 or ABAYE3697 | -
Phenylacetate-CoA ligase | ATP C10H12N5O13P3 + Coenzyme A + Phenylacetic acid <-> AMP C10H12N5O7P + Phenylacetyl-CoA + Diphosphate | cytosol | 6.2.1.30 | ABAYE2366 | -
AOP | L-Phenylalanine <-> 2 Phenylacetamide C8H9NO | cytosol | - | ABAYE0619 | -
Amidase | H2O + 2 Phenylacetamide C8H9NO <-> Ammonium + Phenylacetic acid | cytosol | 3.5.1.11, 3.5.1.4 | ABAYE1700 or ABAYE2422 | -
Aldehyde dehydrogenase (phenylacetaldehyde, NAD) | H2O + Nicotinamide adenine dinucleotide + Phenylacetaldehyde <-> 2 H+ + Nicotinamide adenine dinucleotide - reduced + Phenylacetic acid | cytosol | 1.2.1.39, 1.2.1.5 | ABAYE1712 | -
CAOPTT | O2 + Phenethylamine <-> Hydrogen peroxide + Ammonium + Phenylacetaldehyde | cytosol | - | tynA [ABAYE1710] | -
D Amino acid dehydrogenase  phe D | Flavin adenine dinucleotide oxidized + H2O + D-phenylalanine -> Flavin adenine dinucleotide reduced + Ammonium + Phenylpyruvate | cytosol | - | - | -

Genes: ABAYE0951, ABAYE3130, ABAYE3795, ABAYE0064, ABAYE1712, ABAYE3086, ABAYE1700, ABAYE2422, ABAYE2366, ABAYE0619, ABAYE0129, ABAYE0435, ABAYE2606, ABAYE2614, tynA, ABAYE0497, ABAYE0625, ABAYE1513, ABAYE1675, ABAYE1715, ABAYE2153, ABAYE2367, ABAYE2457, ABAYE2483, ABAYE3572, ABAYE3588, ABAYE3697

Subsystem: Phenylalanine metabolism